Cysteine and methionine metabolism in an organism or community that the file does not name
Subsystem of bin17.fa_assembly.RAST.mdl (vicru93/Community-scale-metabolic-modelling-in-AD), a genome-scale metabolic model of an organism or community that the file does not name. It holds 13 reactions and 23 genes.
The model file names no subsystems; reactions are grouped by the subsystem or pathway that their identifiers have in BiGG, VMH, KEGG or MetaCyc, so a group may be only a fragment of its pathway.

- Acetyl-CoA + L-Serine => CoA + O-Acetyl-L-serine in the cytosol. acetyl-CoA:L-serine O-acetyltransferase (EC 2.3.1.30), encoded by bin17.fa_assembly.RAST.CDS.83 and bin17.fa_assembly.RAST.CDS.83_mRNA. Rhea 24563; KEGG R00586; MetaNetX MNXR104275.
- H2S + O-Acetyl-L-serine => Acetate + L-Cysteine in the cytosol. O3-acetyl-L-serine:hydrogen-sulfide 2-amino-2-carboxyethyltransferase (EC 2.5.1.65, 2.5.1.47), encoded by bin17.fa_assembly.RAST.CDS.2007_mRNA and bin17.fa_assembly.RAST.CDS.2007. Rhea 14832; KEGG R00897; MetaNetX MNXR97007.
- 2-Oxoglutarate + L-Cysteine <=> L-Glutamate + Mercaptopyruvate in the cytosol. L-Cysteine:2-oxoglutarate aminotransferase (EC 2.6.1.1, 2.6.1.3), encoded by bin17.fa_assembly.RAST.CDS.61 and bin17.fa_assembly.RAST.CDS.868 and bin17.fa_assembly.RAST.CDS.1476 and bin17.fa_assembly.RAST.CDS.868_mRNA and bin17.fa_assembly.RAST.CDS.1476_mRNA and bin17.fa_assembly.RAST.CDS.1599 and bin17.fa_assembly.RAST.CDS.61_mRNA. Rhea 17444; KEGG R00895; MetaNetX MNXR96990.
- 2-Oxoglutarate + L-Cysteate <=> L-Glutamate + 3-Sulfopyruvate in the cytosol. L-Cysteate:2-oxoglutarate aminotransferase (EC 2.6.1.1), encoded by bin17.fa_assembly.RAST.CDS.61 and bin17.fa_assembly.RAST.CDS.868 and bin17.fa_assembly.RAST.CDS.1476 and bin17.fa_assembly.RAST.CDS.868_mRNA and bin17.fa_assembly.RAST.CDS.1476_mRNA and bin17.fa_assembly.RAST.CDS.1599 and bin17.fa_assembly.RAST.CDS.61_mRNA. KEGG R02433; MetaNetX MNXR95161.
- L-Cysteine + O-Succinyl-L-homoserine => Succinate + H+ + (2R)-2-azaniumyl-4-{[(2R)-2-azaniumyl-2-carboxylatoethyl]sulfanyl}butanoate in the cytosol. O-Succinyl-L-homoserine succinate-lyase (adding cysteine) (EC 2.5.1.48, 4.2.99.9), encoded by bin17.fa_assembly.RAST.CDS.1179 and bin17.fa_assembly.RAST.CDS.1397. Rhea 20400, 20398; KEGG R03260; MetaNetX MNXR104380.
- H2S + O-Acetyl-L-homoserine => Acetate + Homocysteine in the cytosol. O-acetyl-L-homoserine:hydrogen sulfide S-(3-amino-3-carboxypropyl)transferase (EC 2.5.1.49, 4.2.99.10), encoded by bin17.fa_assembly.RAST.CDS.1179 and bin17.fa_assembly.RAST.CDS.1397. Rhea 27825; KEGG R01287; MetaNetX MNXR95631, MNXR138035.
- Homocysteine + 5-Methyltetrahydrofolate <=> L-Methionine + Tetrahydrofolate in the cytosol. 5-Methyltetrahydrofolate:L-homocysteine S-methyltransferase (EC 2.1.1.13), encoded by bin17.fa_assembly.RAST.CDS.1261_mRNA and bin17.fa_assembly.RAST.CDS.1261. Rhea 11175, 11173; KEGG R00946; MetaNetX MNXR139019, MNXR141853.
- H2O + ATP + L-Methionine => Phosphate + PPi + S-Adenosyl-L-methionine + H+ in the cytosol. ATP:L-methionine S-adenosyltransferase (EC 2.5.1.6), encoded by bin17.fa_assembly.RAST.CDS.602 and bin17.fa_assembly.RAST.CDS.602_mRNA. Rhea 21083, 21081; KEGG R00177; MetaNetX MNXR101407.
- H2O + L-Methionine + trdox <=> L-Methionine S-oxide + trdrd in the cytosol. L-methionine:oxidized-thioredoxin S-oxidoreductase (EC 1.8.4.14, 1.8.4.13), encoded by bin17.fa_assembly.RAST.CDS.1496_mRNA and bin17.fa_assembly.RAST.CDS.1496. KEGG R02025; MetaNetX MNXR101484.
- H2S2O3 + O-Acetyl-L-homoserine + trdrd => Acetate + H+ + Sulfite + Homocysteine + trdox in the cytosol. O-acetyl-L-homoserine acetate-lyase (L-homocysteine forming), encoded by bin17.fa_assembly.RAST.CDS.1179 and bin17.fa_assembly.RAST.CDS.1397. KEGG R02026; MetaNetX MNXR138033, MNXR95622.
- H2O + S-Adenosyl-homocysteine => Homocysteine + Adenosine in the cytosol. S-Adenosyl-L-homocysteine hydrolase (EC 3.3.1.1), encoded by bin17.fa_assembly.RAST.CDS.1020_mRNA and bin17.fa_assembly.RAST.CDS.1020. Rhea 21711; KEGG R00192; MetaNetX MNXR138021, MNXR95492.
- Succinyl-CoA + L-Homoserine => CoA + O-Succinyl-L-homoserine in the cytosol. Succinyl-CoA:L-homoserine O-succinyltransferase (EC 2.3.1.46), encoded by bin17.fa_assembly.RAST.CDS.1074_mRNA and bin17.fa_assembly.RAST.CDS.1074. Rhea 22011, 22009; KEGG R01777; MetaNetX MNXR100741.
- H2S + O-Succinyl-L-homoserine => Succinate + Homocysteine in the cytosol. O4-succinyl-L-homoserine:hydrogen sulfide S-(3-amino-3-carboxypropyl)transferase (EC 2.5.1.48, 2.5.1.-), encoded by bin17.fa_assembly.RAST.CDS.1179 and bin17.fa_assembly.RAST.CDS.1397. Rhea 27829; KEGG R01288; MetaNetX MNXR104382, MNXR138828.